Citric acid cycle in Bacteroides vulgatus ERR2221267
Subsystem of AGORA2 Bacteroides vulgatus ERR2221267, a genome-scale metabolic model of Bacteroides vulgatus ERR2221267, version 2.01. It holds 16 reactions and 14 genes.

1. aconitase (half-reaction A, Citrate hydro-lyase) (ACONTa), EC 4.2.1.3
   Citrate <-> cis-Aconitate + Water  (cytosol)
   Genes: ERR2221267.contigs.RAST.CDS.3650 and unknown gene
   MetaNetX MNXR443

2. aconitase (half-reaction B, Isocitrate hydro-lyase) (ACONTb), EC 4.2.1.3
   cis-Aconitate + Water <-> Isocitrate  (cytosol)
   Genes: unknown gene and ERR2221267.contigs.RAST.CDS.3650
   MetaNetX MNXR30609

3. isocitrate dehydrogenase NAD (ICDHx), EC 1.1.1.41
   Isocitrate + Nicotinamide adenine dinucleotide <-> 2-Oxoglutarate + Carbon dioxide + Nicotinamide adenine dinucleotide - reduced  (cytosol)
   MetaNetX MNXR31728

4. isocitrate dehydrogenase (NADP) (ICDHyr), EC 1.1.1.42
   Isocitrate + Nicotinamide adenine dinucleotide phosphate <-> 2-Oxoglutarate + Carbon dioxide + Nicotinamide adenine dinucleotide phosphate - reduced  (cytosol)

5. 2-oxoglutarate synthase (rev) (OOR2r), EC 1.2.7.3
   Carbon dioxide + Reduced ferredoxin + Succinyl-CoA <-> 2-Oxoglutarate + Coenzyme A + Oxidized ferredoxin + proton  (cytosol)
   Genes: (ERR2221267.contigs.RAST.CDS.2656 or ERR2221267.contigs.RAST.CDS.3325) or ERR2221267.contigs.RAST.CDS.3328 or (ERR2221267.contigs.RAST.CDS.2655 or ERR2221267.contigs.RAST.CDS.3327) or ERR2221267.contigs.RAST.CDS.3324
   MetaNetX MNXR84838

6. Oxaloacetate synthase, reversible (OAASr), EC 2.3.3.1, 2.3.3.3, 4.1.3.7
   Citrate + Coenzyme A + proton <-> Acetyl-CoA + Water + Oxaloacetate  (cytosol)
   Genes: ERR2221267.contigs.RAST.CDS.3648
   MetaNetX MNXR1298

7. Malate Dehydrogenase (MDH), EC 1.1.1.299, 1.1.1.37
   L-malate + Nicotinamide adenine dinucleotide <-> proton + Nicotinamide adenine dinucleotide - reduced + Oxaloacetate  (cytosol)
   Genes: ERR2221267.contigs.RAST.CDS.3057 or ERR2221267.contigs.RAST.CDS.3797
   Rhea 21435; KEGG R00342; MetaNetX MNXR101439

8. phosphoenolpyruvate carboxykinase (PPCKr), EC 4.1.1.49
   ATP + Oxaloacetate <-> ADP + Carbon dioxide + Phosphoenolpyruvate  (cytosol)
   Genes: ERR2221267.contigs.RAST.CDS.2653
   MetaNetX MNXR4383

9. succinate dehyrdogenase (SUCD4), EC 1.3.99.1
   Flavin adenine dinucleotide reduced + Ubiquinone-8 <-> Flavin adenine dinucleotide oxidized + Ubiquinol-8  (cytosol)
   Genes: ERR2221267.contigs.RAST.CDS.1538 and ERR2221267.contigs.RAST.CDS.1537
   MetaNetX MNXR84240

10. fumarate reductase (FRD2), EC 1.3.99.1
   Fumarate + Menaquinol 8 -> Menaquinone 8 + Succinate  (cytosol)
   Genes: ERR2221267.contigs.RAST.CDS.1538 or (ERR2221267.contigs.RAST.CDS.1538 and ERR2221267.contigs.RAST.CDS.1537)
   MetaNetX MNXR26704

11. succinate dehydrogenase (SUCD1), EC 1.3.5.2
   Flavin adenine dinucleotide oxidized + Succinate <-> Flavin adenine dinucleotide reduced + Fumarate  (cytosol)
   Genes: unknown gene and ERR2221267.contigs.RAST.CDS.1538 and ERR2221267.contigs.RAST.CDS.1537
   MetaNetX MNXR82874

12. fumarate reductase (FRD3), EC 1.3.99.1
   2-Demethylmenaquinol 8 + Fumarate -> 2-Demethylmenaquinone 8 + Succinate  (cytosol)
   Genes: ERR2221267.contigs.RAST.CDS.1538 or (ERR2221267.contigs.RAST.CDS.1538 and ERR2221267.contigs.RAST.CDS.1537)
   MetaNetX MNXR69006

13. succinate dehydrogenase (irreversible) (SUCDi), EC 1.3.5.2
   Ubiquinone-8 + Succinate -> Fumarate + Ubiquinol-8  (cytosol)
   Genes: ERR2221267.contigs.RAST.CDS.1538 or (ERR2221267.contigs.RAST.CDS.1537 and ERR2221267.contigs.RAST.CDS.1538)
   MetaNetX MNXR69008

14. fumarate reductase (FRD7), EC 1.3.99.1
   Fumarate + Ubiquinol-8 -> Ubiquinone-8 + Succinate  (cytosol)

15. succinyl-CoA synthetase (ADP-forming) (SUCOAS), EC 6.2.1.5
   ATP + Coenzyme A + Succinate <-> ADP + hydrogenphosphate + Succinyl-CoA  (cytosol)
   MetaNetX MNXR4958

16. Fumarase (FUM), EC 4.2.1.2
   Fumarate + Water <-> L-malate  (cytosol)
   Genes: ERR2221267.contigs.RAST.CDS.3757
   Rhea 12463; KEGG R01082; MetaNetX MNXR99705

Genes: ERR2221267.contigs.RAST.CDS.3650, ERR2221267.contigs.RAST.CDS.1538, ERR2221267.contigs.RAST.CDS.1537, ERR2221267.contigs.RAST.CDS.3757, ERR2221267.contigs.RAST.CDS.3057, ERR2221267.contigs.RAST.CDS.3797, ERR2221267.contigs.RAST.CDS.3648, ERR2221267.contigs.RAST.CDS.2656, ERR2221267.contigs.RAST.CDS.3325, ERR2221267.contigs.RAST.CDS.3328, ERR2221267.contigs.RAST.CDS.2655, ERR2221267.contigs.RAST.CDS.3327, ERR2221267.contigs.RAST.CDS.3324, ERR2221267.contigs.RAST.CDS.2653